Cardiolipin Biosynthesis CL(12:0/a-15:0/a-15:0/i-17:0) (SMP0266622)

Organism: Mus musculus
Category: Metabolite Pathway / Metabolic

Description:
Cardiolipin (CL) is an important component of the inner mitochondrial membrane where it constitutes about 20% of the total lipid composition. It is essential for the optimal function of numerous enzymes that are involved in mitochondrial energy metabolism (Wikipedia). Cardiolipin biosynthesis occurs mainly in the mitochondria, but there also exists an alternative synthesis route for CDP-diacylglycerol that takes place in the endoplasmic reticulum. This second route may supplement this pathway. All membrane-localized enzymes are coloured dark green in the image. First, dihydroxyacetone phosphate (or glycerone phosphate) from glycolysis is used by the cytosolic enzyme glycerol-3-phosphate dehydrogenase [NAD(+)] to synthesize sn-glycerol 3-phosphate. Second, the mitochondrial outer membrane enzyme glycerol-3-phosphate acyltransferase esterifies an acyl-group to the sn-1 position of sn-glycerol 3-phosphate to form 1-acyl-sn-glycerol 3-phosphate (lysophosphatidic acid or LPA). Third, the enzyme 1-acyl-sn-glycerol-3-phosphate acyltransferase converts LPA into phosphatidic acid (PA or 1,2-diacyl-sn-glycerol 3-phosphate) by esterifying an acyl-group to the sn-2 position of the glycerol backbone. PA is then transferred to the inner mitochondrial membrane to continue cardiolipin synthesis. Fourth, magnesium-dependent phosphatidate cytidylyltransferase catalyzes the conversion of PA into CDP-diacylglycerol. Fifth, CDP-diacylglycerol--glycerol-3-phosphate 3-phosphatidyltransferase synthesizes phosphatidylglycerophosphate (PGP). Sixth, phosphatidylglycerophosphatase and protein-tyrosine phosphatase dephosphorylates PGP to form phosphatidylglycerol (PG). Last, cardiolipin synthase catalyzes the synthesis of cardiolipin by transferring a phosphatidyl group from a second CDP-diacylglycerol to PG. It requires a divalent metal cation cofactor.

References:
PMID 3027100, PMID 3755721, PMID 3015943, PMID 1721057, PMID 16682971, PMID 16141072